SRR9222396.asm1 (Gibbons-Lab/2021_microbiome_course_data): Nucleotide Metabolism
Organism: an organism or community that the file does not name
41 reactions and 11 genes.
The model file names no subsystems; reactions are grouped by the subsystem or pathway that their identifiers have in BiGG, VMH, KEGG or MetaCyc, so a group may be only a fragment of its pathway.

1. Adenylate kinase (Inorganic triphosphate) (ADK2), EC 2.7.4.3
   AMP + Inorganic triphosphate ⇌ ADP + Diphosphate  (cytosol)
   Genes: k141_66_36
   MetaNetX MNXR95451

2. Adenylate kinase (Inorganic triphosphate) (ADK2_1)
   AMP + Inorganic triphosphate ⇌ ADP + Diphosphate  (cytosol)
   Genes: k141_66_36

3. DTTP cytidine 5'-phosphotransferase (CDDTPP)
   Cytidine + DTTP ⇌ CMP + DTDP + H+  (cytosol)
   Genes: k141_204_29

4. CTP synthase  NH3 (CTPS1), EC 6.3.4.2
   ATP + Ammonium + UTP → ADP + CTP + 2 H+ + Phosphate  (cytosol)
   Genes: k141_81_54
   Rhea 16597, 16598; KEGG R00571; MetaNetX MNXR96944

5. Cytidine kinase (ATP) (CYTDK1_1)
   ATP + Cytidine → ADP + CMP + H+  (cytosol)
   Genes: k141_204_29

6. Cytidine kinase (GTP) (CYTDK2_1)
   Cytidine + GTP → CMP + GDP + H+  (cytosol)
   Genes: k141_204_29

7. Cytidylate kinase (dCMP,dGTP) (CYTK11_1)
   Cytidine + DGTP ⇌ CMP + DGDP + H+  (cytosol)
   Genes: k141_204_29

8. DATP cytidine 5'-phosphotransferase (DACTPP)
   Cytidine + DATP → CMP + DADP + H+  (cytosol)
   Genes: k141_204_29

9. DATP uridine 5'-phosphotransferase (DAUPP)
   DATP + Uridine → DADP + UMP + H+  (cytosol)
   Genes: k141_204_29

10. DCTP cytidine 5'-phosphotransferase (DCPP)
   Cytidine + DCTP → CMP + DCDP + H+  (cytosol)
   Genes: k141_204_29

11. DGTP uridine 5'-phosphotransferase (DGUPP)
   DGTP + Uridine → DGDP + UMP + H+  (cytosol)
   Genes: k141_204_29

12. Dihydoorotic acid dehydrogenase NAD (DHORD6)
   (S)-Dihydroorotate + NAD+ → H+ + NADH + Orotate  (cytosol)
   Genes: k141_81_72

13. Deoxyribokinase (DRBK_1)
   ATP + Deoxyribose → 2-Deoxy-D-ribose 5-phosphate + ADP + H+  (cytosol)
   Genes: k141_232_57

14. DTTP uridine 5'-phosphotransferase (DTUPP)
   DTTP + Uridine → DTDP + UMP + H+  (cytosol)
   Genes: k141_204_29

15. DUTP cytidine 5'-phosphotransferase (DUCYTP)
   Cytidine + DUTP → CMP + DUDP + H+  (cytosol)
   Genes: k141_204_29

16. Deoxyuridine phosphorylase (DURIPP_1)
   Deoxyuridine + Phosphate ⇌ 2-Deoxy-D-ribose 1-phosphate + Uracil  (cytosol)
   Genes: k141_158_7 or k141_72_61

17. Purine-nucleoside phosphorylase (Deoxyadenosine) (PUNP2_1)
   Deoxyadenosine + Phosphate ⇌ 2-Deoxy-D-ribose 1-phosphate + Adenine  (cytosol)
   Genes: k141_72_61

18. Purine-nucleoside phosphorylase (Deoxyguanosine) (PUNP4_1)
   Deoxyguanosine + Phosphate ⇌ 2-Deoxy-D-ribose 1-phosphate + Guanine  (cytosol)
   Genes: k141_72_61

19. Purine-nucleoside phosphorylase (Deoxyinosine) (PUNP6_1)
   Deoxyinosine + Phosphate ⇌ 2-Deoxy-D-ribose 1-phosphate + Hypoxanthine  (cytosol)
   Genes: k141_72_61

20. Purine-nucleoside phosphorylase (Inosine) (PUNP5_1)
   Inosine + Phosphate ⇌ Hypoxanthine + Alpha-D-Ribose 1-phosphate  (cytosol)
   Genes: k141_72_61

21. Purine-nucleoside phosphorylase (Adenosine) (PUNP1_1)
   Adenosine + Phosphate ⇌ Adenine + Alpha-D-Ribose 1-phosphate  (cytosol)
   Genes: k141_72_61

22. Purine-nucleoside phosphorylase (Xanthosine) (PUNP7_1)
   Phosphate + Xanthosine ⇌ Alpha-D-Ribose 1-phosphate + Xanthine  (cytosol)
   Genes: k141_72_61

23. Pyrimidine-nucleoside phosphorylase (cytosine) (PYNP1_1)
   Cytidine + Phosphate ⇌ Cytosine + Alpha-D-Ribose 1-phosphate  (cytosol)
   Genes: k141_158_7

24. DUTP uridine 5'-phosphotransferase (DUUPP)
   DUTP + Uridine → DUDP + UMP + H+  (cytosol)
   Genes: k141_204_29

25. Glutamyl-tRNA synthetase (GLUTRS_3)
   ATP + L-Glutamate + TRNA (Glu) → AMP + L-Glutamyl-tRNA(Glu) + Diphosphate  (cytosol)
   Genes: k141_252_2

26. 5-Methylcytosine aminohydrolase (MCSNAH), EC 3.5.4.1
   5-Methylcytosine + H2O + H+ → Ammonium + Thymine  (cytosol)
   Genes: k141_250_13
   Rhea 30759, 30760; KEGG R01411; MetaNetX MNXR101425

27. Nucleoside triphosphate pyrophosphorylase (ditp) (NTPP10_1)
   DITP(4-) + H2O → DIMP C10H12N4O7P + Diphosphate + H+  (cytosol)
   Genes: k141_179_6

28. Nucleoside triphosphate pyrophosphorylase (xtp) (NTPP11_1)
   H2O + XTP → Diphosphate + Xanthosine 5'-phosphate + H+  (cytosol)
   Genes: k141_179_6

29. Nucleoside triphosphate pyrophosphorylase (dgtp) (NTPP1_1)
   DGTP + H2O → DGMP + Diphosphate + H+  (cytosol)
   Genes: k141_179_6

30. Nucleoside triphosphate pyrophosphorylase (gtp) (NTPP2_1)
   GTP + H2O → GMP + Diphosphate + H+  (cytosol)
   Genes: k141_179_6

31. Nucleoside triphosphate pyrophosphorylase (utp) (NTPP8_1)
   H2O + UTP → Diphosphate + UMP + H+  (cytosol)
   Genes: k141_179_6

32. Nucleoside triphosphate pyrophosphorylase (itp) (NTPP9_1)
   H2O + ITP → IMP + Diphosphate + H+  (cytosol)
   Genes: k141_179_6

33. Purine-nucleoside phosphorylase (Guanosine) (PUNP3_1)
   Guanosine + Phosphate → Guanine + Alpha-D-Ribose 1-phosphate  (cytosol)
   Genes: k141_72_61

34. Pyrimidine-nucleoside phosphorylase (uracil) (PYNP2r_1)
   Phosphate + Uridine → Alpha-D-Ribose 1-phosphate + Uracil  (cytosol)
   Genes: k141_158_7

35. UTP cytidine 5'-phosphotransferase (UCPP)
   Cytidine + UTP → CMP + UDP + H+  (cytosol)
   Genes: k141_204_29

36. DCTP uridine 5'-phosphotransferase (UDCTPP)
   DCTP + Uridine → DCDP + UMP + H+  (cytosol)
   Genes: k141_204_29

37. UTP uridine 5'-phosphotransferase (UDUPP)
   Uridine + UTP → UDP + UMP + H+  (cytosol)
   Genes: k141_204_29

38. Uridine kinase (ATP:Uridine) (URIK1_1)
   ATP + Uridine → ADP + UMP + H+  (cytosol)
   Genes: k141_204_29

39. Uridine kinase (GTP:Uridine) (URIK2_1)
   GTP + Uridine → GDP + UMP + H+  (cytosol)
   Genes: k141_204_29

40. Uridine kinase (ITP:Uridine) (URIK3_1)
   ITP + Uridine → IDP + UMP + H+  (cytosol)
   Genes: k141_204_29

41. ITP cytidine 5'-phosphotransferase (UUPP)
   Cytidine + ITP → CMP + IDP + H+  (cytosol)
   Genes: k141_250_8

Genes: k141_66_36, k141_204_29, k141_81_54, k141_81_72, k141_232_57, k141_158_7, k141_72_61, k141_252_2, k141_250_13, k141_179_6, k141_250_8